AGORA 1.03 Lactobacillus paracasei subsp. paracasei 8700:2: Purine catabolism
Organism: Lactobacillus paracasei subsp. paracasei 8700:2
11 reactions and 7 genes.

- 5-amino-1-(5-phospho-D-ribosyl)imidazole-4-carboxylate + H+ -> 5-amino-1-(5-phospho-D-ribosyl)imidazole + CO2 in the cytosol. 5aizc decarboxylase, encoded by 537973.8.peg.374 or (537973.8.peg.786 and 537973.8.peg.787).
- Adenosine + H2O + H+ -> Inosine + Ammonium in the cytosol. Adenosine Deaminase (EC 3.5.4.4), encoded by 537973.8.peg.2209.
- Inosine + phosphate <-> Hypoxanthine + alpha-D-Ribose 1-phosphate in the cytosol. Purine-Nucleoside Phosphorylase (Inosine) (EC 2.4.2.1, 2.4.2.15), encoded by 537973.8.peg.2317.
- Deoxyinosine + phosphate <-> 2-Deoxy-D-ribose 1-phosphate + Hypoxanthine in the cytosol. Purine-Nucleoside Phosphorylase (Deoxyinosine) (EC 2.4.2.1, 2.4.2.4), encoded by 537973.8.peg.2317.
- 2-deoxyadenosine + phosphate <-> 2-Deoxy-D-ribose 1-phosphate + Adenine in the cytosol. Purine-Nucleoside Phosphorylase (Deoxyadenosine) (EC 2.4.2.1), encoded by 537973.8.peg.2317.
- Deoxyguanosine + phosphate <-> 2-Deoxy-D-ribose 1-phosphate + Guanine in the cytosol. Purine-Nucleoside Phosphorylase (Deoxyguanosine) (EC 2.4.2.1, 2.4.2.4), encoded by 537973.8.peg.2317.
- Guanosine + phosphate <-> Guanine + alpha-D-Ribose 1-phosphate in the cytosol. Purine-Nucleoside Phosphorylase (Guanosine) (EC 2.4.2.1, 2.4.2.15), encoded by 537973.8.peg.2317.
- 5-Hydroxy-2-oxo-4-ureido-2,5-dihydro-1H-imidazole-5-carboxylate + H+ -> (R)-Allantoin + CO2 in the cytosol. R06605 (unclear reaction, KEGG), no gene assigned.
- 5-Hydroxy-2-oxo-4-ureido-2,5-dihydro-1H-imidazole-5-carboxylate + H+ -> Allantoin + CO2 in the cytosol. 2-oxo-4-hydroxy-4-carboxy-5-ureidoimidazoline decarboxylase, no gene assigned.
- 5-Hydroxyisourate + H2O <-> Allantoin + CO2 in the cytosol. RE3352C, no gene assigned.
- 5-Phospho-alpha-D-ribose 1-diphosphate + Xanthine -> Diphosphate + Xanthosine 5-phosphate in the cytosol. xanthine phosphoribosyltransferase (EC 2.4.2.22, 2.4.2.8), encoded by 537973.8.peg.1043 or 537973.8.peg.376.